Xenobiotics metabolism in Escherichia coli 99 0815
Subsystem of AGORA2 Escherichia coli 99 0815, a genome-scale metabolic model of Escherichia coli 99 0815, version 2.01. It holds 36 reactions and 40 genes.

1. 2-Aryl-2-methylmalonate carboxy-lyase (AMMCL)
   2-Aryl-2-methylmalonate + proton <-> 2-Arylpropionate + Carbon dioxide  (cytosol)
   Genes: BC13_RS10350 or WP_001283490.1

2. alcophosphamide:NAD+ oxidoreductase (APOR)
   Aldophosphamide + proton + Nicotinamide adenine dinucleotide - reduced <-> Alcophosphamide + Nicotinamide adenine dinucleotide  (cytosol)
   Genes: BC13_RS01275 or BC13_RS15815 or BC13_RS04715 or BC13_RS16965 or BC13_RS21935

3. 2-carboxybenzaldehyde dehydrogenase (CBZALDDH)
   Water + Nicotinamide adenine dinucleotide + o-Formylbenzoic acid <-> 2 proton + Nicotinamide adenine dinucleotide - reduced + Phthalate  (cytosol)
   Genes: BC13_RS05640 or WP_000799956.1

4. Cyclohexylamine:oxygen oxidoreductase (deaminating) (CHAOR)
   Cyclohexylamine + Water + O2 -> Cyclohexanone + Hydrogen peroxide + Ammonium  (cytosol)
   Genes: BC13_RS09355 or WP_001094279.1

5. (1-Hydroxycyclohexan-1-yl)acetyl-CoA cyclohexanone-lyase (HCHACHL)
   (1-Hydroxycyclohexan-1-yl)acetyl-CoA <-> Acetyl-CoA + Cyclohexanone + proton  (cytosol)
   Genes: WP_001013525.1 or BC13_RS21800

6. cyclohexane-1,2-dione acylhydrolase (decyclizing) (CHDAH)
   6-Oxohexanoate + proton <-> Cyclohexan-1,2-dione + Water  (cytosol)
   Genes: BC13_RS11640

7. cis-2-Chloro-4-carboxymethylenebut-2-en-1,4-olide cis-trans-isomerase (CLCMBCT)
   cis-2-Chlorodienelactone <-> trans-2-Chlorodienelactone  (cytosol)
   Genes: BC13_RS11645 or WP_000781198.1

8. cis-3-Chloro-2-propene-1-ol:NAD+ oxidoreductase (CLPOR)
   cis-3-Chloro-2-propene-1-ol + Nicotinamide adenine dinucleotide <-> cis-3-Chloroallyl aldehyde + proton + Nicotinamide adenine dinucleotide - reduced  (cytosol)
   Genes: BC13_RS21935 or BC13_RS16965 or BC13_RS15815 or BC13_RS04715 or BC13_RS01275

9. Cephalosporin-C acetylhdrolase (CSPRNAH)
   Cephalosporin C + Water <-> Acetate + Deacetylcephalosporin C + proton  (cytosol)
   Genes: WP_001301462.1

10. Dichloromethane chloride-lyase (chloride-hydrolysing) (DCMTHCL)
   Dichloromethane + Water <-> 2 Hydrochloric Acid + formaldehyde  (cytosol)
   Genes: BC13_RS07215 or WP_001453892.1 or BC13_RS03500 or WP_000281680.1

11. formaldehyde:NAD+ oxidoreductase (mycothiol-formylating) (FALDOR)
   formaldehyde + Mycothiol + Nicotinamide adenine dinucleotide <-> proton + Nicotinamide adenine dinucleotide - reduced + S-Formylmycothiol  (cytosol)
   Genes: BC13_RS05640 or WP_000799956.1

12. 5,6-dihydro-5-fluorouracil amidohydrolase (DHFUAH)
   5,6-Dihydro-5-fluorouracil + Water <-> alpha-Fluoro-beta-ureidopropionic acid + proton  (cytosol)
   Genes: BC13_RS01750

13. 5-deoxy-5-fluorocytidine aminohydrolase (DOFCAH)
   5-Deoxy-5-fluorocytidine + Water + proton <-> 5-Deoxy-5-fluorouridine + Ammonium  (cytosol)
   Genes: BC13_RS20915

14. N-Formimino-L-aspartate iminohydrolase (FASPIH)
   Water + N-Formimino-L-aspartate <-> N-Formyl-L-aspartate + Ammonium  (cytosol)
   Genes: BC13_RS20980

15. ATP:5-fluorodeoxyuridine 5-phosphotransferase (FDOUPT)
   5-Fluorodeoxyuridine + ATP <-> 5-Fluorodeoxyuridine monophosphate + ADP  (cytosol)
   Genes: WP_001173673.1

16. ATP:5-fluorouridine 5-phosphotransferase (FUDNPT)
   5-Fluorouridine + ATP <-> 5-Fluorouridine monophosphate + ADP  (cytosol)
   Genes: WP_000808390.1 or BC13_RS08415

17. 5-fluorouridine monophosphate:diphosphate phospho-alpha-D-ribosyl-transferase (FUMNPRT)
   5-Fluorouracil + proton + 5-Phospho-alpha-D-ribose 1-diphosphate <-> 5-Fluorouridine monophosphate + Diphosphate  (cytosol)
   Genes: WP_000334221.1 or BC13_RS10795

18. ATP:guanidinoethyyl-methyl-phosphate phosphotransferase (GEMPPT)
   ATP + Guanidinoethyl methyl phosphate <-> ADP + proton + N-Phosphoguanidinoethyl methyl phosphate  (cytosol)
   Genes: BC13_RS09725 or WP_000529576.1

19. 4-Hydroxybenzoylformate carboxy-lyase (HBZLFCL)
   4-Hydroxybenzoylformate + proton <-> 4-Hydroxybenzaldehyde (iJN746) + Carbon dioxide  (cytosol)
   Genes: BC13_RS14250

20. Trichloroethanol:NAD+ Oxidoreductase (HMR_7038), EC 1.1.1.1
   Chloral Hydrate + proton + Nicotinamide adenine dinucleotide - reduced -> Trichloroethanol + Water + Nicotinamide adenine dinucleotide  (cytosol)
   Genes: BC13_RS21935 or BC13_RS16965 or BC13_RS04715 or BC13_RS15815 or BC13_RS01275

21. 4-Hydroxymethylsalicylaldehyde: NAD+ Oxidoreductase (HMSALDOR)
   2-Hydroxy-4-hydroxymethyl-benzaldehyde + Water + Nicotinamide adenine dinucleotide <-> 4-Hydroxymethylsalicylate + 2 proton + Nicotinamide adenine dinucleotide - reduced  (cytosol)
   Genes: BC13_RS05640 or WP_000799956.1

22. 1-Hydroxy-2-naphthaldehyde: NAD+ Oxidoreductase (HNALDOR)
   1-Hydroxy-2-naphthaldehyde + Water + Nicotinamide adenine dinucleotide <-> 1-Hydroxy-2-naphthoate + 2 proton + Nicotinamide adenine dinucleotide - reduced  (cytosol)
   Genes: WP_000799956.1 or BC13_RS05640

23. 2-hydroxy-6-oxocyclohexane-1-carbonyl-CoA hydrolase (decyclizing) (HOCHCCOAH)
   6-Oxo-2-hydroxycyclohexane-1-carboxyl-CoA + Water <-> 3-Hydroxypimelyl-CoA + proton  (cytosol)
   Genes: BC13_RS11555 or BC13_RS21785

24. 4-hydroxy-5-phenyltetrahydro-1,3-oxazin-2-one:NAD+ oxidoreductase (HPTHOOR)
   4-Hydroxy-5-phenyltetrahydro-1,3-oxazin-2-one + Nicotinamide adenine dinucleotide <-> 5-Phenyl-1,3-oxazinane-2,4-dione + proton + Nicotinamide adenine dinucleotide - reduced  (cytosol)
   Genes: BC13_RS15815 or BC13_RS04715 or BC13_RS01275 or BC13_RS21935 or BC13_RS16965

25. 3-Isopropylbut-3-enoyl-CoA thioesterase (IPBET)
   3-Isopropylbut-3-enoyl-CoA + Water <-> 3-Isopropylbut-3-enoic acid + Coenzyme A + 2 proton  (cytosol)
   Genes: BC13_RS21785 or BC13_RS11555

26. 2-Ketocyclohexane-1-carboxyl-CoA Hydrolase (KCHCCOAH)
   2-Oxocyclohexane-1-carbonyl-CoA + Water <-> 2 proton + Pimeloyl-CoA  (cytosol)
   Genes: BC13_RS21785 or BC13_RS11555

27. ATP:5-methyldeoxycytidine-5-phosphate phosphotransferase (MDOCPPT)
   ATP + Deoxy-5-methylcytidylate <-> 5-Methyldeoxycytidine diphosphate + ADP  (cytosol)
   Genes: WP_000224573.1

28. 3-Methylsalicylaldehyde: NAD+ Oxidoreductase (MSALDOR)
   Water + 2-Hydroxy-3-methylbenzaldehyde + Nicotinamide adenine dinucleotide <-> 3-Methylsalicylate + 2 proton + Nicotinamide adenine dinucleotide - reduced  (cytosol)
   Genes: BC13_RS05640 or WP_000799956.1

29. 1-Naphthaldehyde: NAD+ Oxidoreductase (NPTHALDOR)
   1-Naphthaldehyde + Water + Nicotinamide adenine dinucleotide <-> alpha-Naphthoic acid + 2 proton + Nicotinamide adenine dinucleotide - reduced  (cytosol)
   Genes: WP_000799956.1 or BC13_RS05640

30. 2-Naphthaldehyde: NAD+ Oxidoreductase (NPTHLTOR)
   2-Naphthaldehyde + Water + Nicotinamide adenine dinucleotide <-> beta-Naphthoic acid + 2 proton + Nicotinamide adenine dinucleotide - reduced  (cytosol)
   Genes: BC13_RS05640 or WP_000799956.1

31. Penicillin hydrolase (PCNH)
   Water + Penicillin <-> proton + Penicilloic acid  (cytosol)
   Genes: BC13_RS01750

32. Penicillin G Hydrolase (PNCLNH)
   Water + Penicillin G -> Benzylpenicilloic acid + proton  (cytosol)
   Genes: BC13_RS01750

33. 2-phenyl-1,3-propanediol monocarbamate:NAD+ oxidoreductase (PPDMCOR)
   2-Phenyl-1,3-propanediol monocarbamate + Nicotinamide adenine dinucleotide <-> 3-Carbamoyl-2-phenylpropionaldehyde + proton + Nicotinamide adenine dinucleotide - reduced  (cytosol)
   Genes: BC13_RS04715 or BC13_RS15815 or BC13_RS01275 or BC13_RS21935 or BC13_RS16965

34. trans-3-Chloro-2-propene-1-ol:NAD+ oxidoreductase (TCLPOR)
   Nicotinamide adenine dinucleotide + trans-3-Chloro-2-propene-1-ol <-> proton + Nicotinamide adenine dinucleotide - reduced + trans-3-Chloroallyl aldehyde  (cytosol)
   Genes: BC13_RS21935 or BC13_RS16965 or BC13_RS04715 or BC13_RS15815 or BC13_RS01275

35. 6-thioinosine 5-monophosphate:NAD+ oxidoreductase (TIMNPOR)
   6-Thioinosine 5-monophosphate + Water + Nicotinamide adenine dinucleotide <-> 6-Thioxanthine 5-monophosphate + proton + Nicotinamide adenine dinucleotide - reduced  (cytosol)
   Genes: WP_001299507.1

36. ATP:viomycin O-phosphotransferase (VMCNPT)
   ATP + Viomycin <-> ADP + proton + O-Phosphoviomycin  (cytosol)
   Genes: BC13_RS02350 or WP_000024297.1 or BC13_RS18480 or WP_000002907.1

Genes: BC13_RS10350, WP_001283490.1, BC13_RS01275, BC13_RS15815, BC13_RS04715, BC13_RS16965, BC13_RS21935, BC13_RS05640, WP_000799956.1, BC13_RS09355, WP_001094279.1, BC13_RS11640, BC13_RS11645, WP_000781198.1, WP_001301462.1, BC13_RS07215, WP_001453892.1, BC13_RS03500, WP_000281680.1, BC13_RS01750, BC13_RS20915, BC13_RS20980, WP_001173673.1, WP_000808390.1, BC13_RS08415, WP_000334221.1, BC13_RS10795, BC13_RS09725, WP_000529576.1, BC13_RS14250, WP_001013525.1, BC13_RS21800, BC13_RS11555, BC13_RS21785, WP_000224573.1, WP_001299507.1, BC13_RS02350, WP_000024297.1, BC13_RS18480, WP_000002907.1